One subsystem of AGORA2 Escherichia coli DEC15E, a genome-scale metabolic model of Escherichia coli DEC15E, version 2.01: 36 reactions and 72 genes.

1. S-(2-Hydroxyacyl)glutathione hydrolase
   Water + S-(2-Hydroxyacyl)glutathione <-> 2-Hydroxy carboxylate + Reduced glutathione  (cytosol)
   Genes: WP_000286489.1

2. Lactoylglutathione Lyase, EC 4.4.1.5
   Reduced glutathione + methylglyoxal -> (R)-S-lactoylglutathionate(1-)  (cytosol)
   Genes: BD72_RS14420 or WP_001237796.1

3. Hydroxyacylglutathione Hydrolase, EC 3.1.2.6
   Water + (R)-S-lactoylglutathionate(1-) -> Reduced glutathione + proton + D-lactate  (cytosol)
   Genes: (BD72_RS22245 or WP_001052710.1) or WP_000286489.1

4. D-Lactate dehydrogenase irreversible, EC 1.1.2.4, 1.1.2.5
   2 Ferricytochrome c + D-lactate -> 2 Ferrocytochrome C + 2 proton + Pyruvate  (cytosol)
   Genes: WP_000097369.1 or BD72_RS11540 or BD72_RS15940

5. 2-aceto-2-hydroxybutanoate synthase, EC 2.2.1.6
   2-Oxobutanoate + proton + Pyruvate -> (S)-2-Aceto-2-hydroxybutanoate + Carbon dioxide  (cytosol)
   Genes: WP_000754468.1 or WP_001387298.1 or WP_000168480.1

6. 4-hydroxy-2-oxohexanoate pyruvate-lyase (propanal-forming)
   Propanal + Pyruvate <-> 4-Hydroxy-2-oxohexanoate  (cytosol)
   Genes: BD72_RS21730 or WP_001013499.1

7. D-Lactate Dehydrogenase, EC 1.1.1.28
   D-lactate + Nicotinamide adenine dinucleotide <-> proton + Nicotinamide adenine dinucleotide - reduced + Pyruvate  (cytosol)
   Genes: (BD72_RS15940 or BD72_RS11540 or WP_000097369.1) or (BD72_RS15940 or BD72_RS11540 or WP_000097369.1)

8. pyruvate formate lyase, EC 2.3.1.54
   Coenzyme A + Pyruvate -> Acetyl-CoA + Formate  (cytosol)
   Genes: (BD72_RS19535 or BD72_RS06815 or BD72_RS02155 or BD72_RS27400) or (BD72_RS02150 or BD72_RS18955 or BD72_RS19530)

9. acetaldehyde dehydrogenase (acetylating), EC 1.2.1.10
   Acetaldehyde + Coenzyme A + Nicotinamide adenine dinucleotide <-> Acetyl-CoA + proton + Nicotinamide adenine dinucleotide - reduced  (cytosol)
   Genes: BD72_RS10170 or BD72_RS16480 or WP_000044314.1

10. Acetyl-CoA:carbon-dioxide ligase (ADP-forming), EC 6.4.1.2
   Acetyl-CoA + Carboxybiotin-carboxyl-carrier protein -> Holocarboxylase (biotin covalent bound to Lys residue of apoC) + Malonyl-CoA  (cytosol)
   Genes: BD72_RS22385 and BD72_RS10705

11. Pyruvate-flavodoxin oxidoreductase (EC 1.2.7.-), EC 1.2.7.1
   Acetyl-CoA + Carbon dioxide + Reduced ferredoxin <-> Coenzyme A + Oxidized ferredoxin + proton + Pyruvate  (cytosol)
   Genes: BD72_RS15955

12. pyruvate oxidase, EC 1.2.2.2
   Water + Pyruvate + Ubiquinone-8 -> Acetate + Carbon dioxide + Ubiquinol-8  (cytosol)
   Genes: BD72_RS19105

13. acetate kinase, EC 2.7.2.1
   Acetate + ATP <-> Acetyl phosphate + ADP  (cytosol)
   Genes: (WP_000095697.1 or BD72_RS10805 or BD72_RS06810) or (WP_001297162.1 or BD72_RS06810)

14. acylphosphatase (2), EC 3.6.1.7
   Acetyl phosphate + Water -> Acetate + proton + hydrogenphosphate  (cytosol)
   Genes: BD72_RS18625

15. Pyrophosphate:acetate phosphotransferase
   Acetate + Diphosphate -> Acetyl phosphate + hydrogenphosphate  (cytosol)
   Genes: BD72_RS21895 or WP_000855388.1 or WP_000661649.1 or BD72_RS20930

16. phosphotransacetylase, EC 2.3.1.8
   Acetyl-CoA + hydrogenphosphate <-> Acetyl phosphate + Coenzyme A  (cytosol)
   Genes: WP_000086722.1 or BD72_RS10800

17. pyruvate oxidase, EC 1.2.3.3
   proton + O2 + hydrogenphosphate + Pyruvate -> Acetyl phosphate + Carbon dioxide + Hydrogen peroxide  (cytosol)
   Genes: WP_000815362.1

18. Formate-hydrogen lyase, EC 1.2.1.2, 1.12.1.2
   Formate + proton -> Carbon dioxide + Hydrogen  (cytosol)

19. D-lactate dehydrogenase, EC 1.1.2.4
   D-lactate + Ubiquinone-8 -> Pyruvate + Ubiquinol-8  (cytosol)
   Genes: BD72_RS15940 or WP_000097369.1 or BD72_RS11540

20. L-Citramalyl-CoA hydro-lyase
   (3S)-citramalyl-CoA(5-) <-> Water + itaconyl-CoA(5-)  (cytosol)
   Genes: BD72_RS03705

21. aldehyde dehydrogenase (aminoacetaldehyde, nad[c]), EC 1.2.1.3
   Aminoacetaldehyde + Water + Nicotinamide adenine dinucleotide <-> Glycine + 2 proton + Nicotinamide adenine dinucleotide - reduced  (cytosol)
   Genes: WP_001075715.1 or WP_000138620.1 or WP_000183978.1 or WP_000115970.1

22. (R)-Acetoin racemase
   (R)-Acetoin <-> (S)-Acetoin  (cytosol)
   Genes: BD72_RS05555 or WP_000816280.1

23. 2-Oxogluterate synthase, EC 1.2.4.2, 1.8.1.4, 2.3.1.61
   Carbon dioxide + Nicotinamide adenine dinucleotide - reduced + Succinyl-CoA -> 2-Oxoglutarate + Coenzyme A + Nicotinamide adenine dinucleotide  (cytosol)
   Genes: BD72_RS20055 or BD72_RS20050

24. alcohol dehydrogenase (glycerol), EC 1.1.1.1
   D-Glyceraldehyde + proton + Nicotinamide adenine dinucleotide - reduced <-> Glycerol + Nicotinamide adenine dinucleotide  (cytosol)
   Genes: (WP_000737352.1 or BD72_RS15435 or BD72_RS16480 or WP_001443420.1 or BD72_RS00525 or BD72_RS04510 or BD72_RS21860) or WP_001058807.1

25. Alcohol Dehydrogenase (L-Lactaldehyde), EC 1.1.1.21, 1.1.1.6
   (S)-lactaldehyde + Nicotinamide adenine dinucleotide -> proton + methylglyoxal + Nicotinamide adenine dinucleotide - reduced  (cytosol)
   Genes: WP_001058807.1

26. Lactaldehyde Dehydrogenase, EC 1.2.1.22
   Water + (S)-lactaldehyde + Nicotinamide adenine dinucleotide -> 2 proton + L-lactate + Nicotinamide adenine dinucleotide - reduced  (cytosol)
   Genes: BD72_RS04515 or BD72_RS15790

27. S lactate acetaldehyde lyase formate forming
   L-lactate -> Acetaldehyde + Formate  (cytosol)
   Genes: BD72_RS23360

28. L-Lactate dehydrogenase, irreversible
   2 Ferricytochrome c + L-lactate -> 2 Ferrocytochrome C + 2 proton + Pyruvate  (cytosol)
   Genes: BD72_RS04430

29. L-Lactate dehydrogenase (ubiquinone), EC 1.1.2.3
   L-lactate + Ubiquinone-8 -> Pyruvate + Ubiquinol-8  (cytosol)
   Genes: BD72_RS04430

30. L-Lactate dehydrogenase (menaquinone), EC 1.1.2.3
   L-lactate + Menaquinone 8 -> Menaquinol 8 + Pyruvate  (cytosol)
   Genes: BD72_RS04430

31. Lactaldehyde reductase (glycolaldehyde)
   glycolaldehyde + proton + Nicotinamide adenine dinucleotide - reduced <-> 1,2-Ethanediol + Nicotinamide adenine dinucleotide  (cytosol)
   Genes: BD72_RS08565 or WP_000013588.1

32. Malic Enzyme (NADP), EC 1.1.1.40
   L-malate + Nicotinamide adenine dinucleotide phosphate -> Carbon dioxide + Nicotinamide adenine dinucleotide phosphate - reduced + Pyruvate  (cytosol)
   Genes: WP_000342642.1 or BD72_RS10130

33. Dihydroxyacetone phosphotransferase, EC 2.7.1.121
   glycerone + Phosphoenolpyruvate -> Dihydroxyacetone phosphate + Pyruvate  (cytosol)
   Genes: BD72_RS16685 or BD72_RS16685 or BD72_RS16685 or BD72_RS16680 or BD72_RS16685 or BD72_RS16675

34. Methylglyoxal Synthase, EC 4.2.3.3
   Dihydroxyacetone phosphate -> methylglyoxal + hydrogenphosphate  (cytosol)
   Genes: BD72_RS18655 or WP_000424181.1

35. phosphoenolpyruvate carboxylase, EC 4.1.1.31
   Carbon dioxide + Water + Phosphoenolpyruvate -> proton + Oxaloacetate + hydrogenphosphate  (cytosol)
   Genes: BD72_RS02130 or WP_001005579.1

36. Pyrophosphate:oxaloacetate carboxy-lyase (transphosphorylating)
   Oxaloacetate + Diphosphate -> Carbon dioxide + Phosphoenolpyruvate + hydrogenphosphate  (cytosol)
   Genes: WP_000122063.1 or BD72_RS07945

Subsystem: Pyruvate metabolism